Citrate cycle (TCA cycle) in Moraxella ovis
Subsystem of KBase model GCF_001636015.1, a genome-scale metabolic model of Moraxella ovis. It holds 10 reactions and 8 genes.
The model file names no subsystems; reactions are grouped by the subsystem or pathway that their identifiers have in BiGG, VMH, KEGG or MetaCyc, so a group may be only a fragment of its pathway.

1. succinyl-CoA:enzyme N6-(dihydrolipoyl)lysine S-succinyltransferase, EC 2.3.1.61
   Succinyl-CoA + Dihydrolipoamide ⇌ CoA + S-Succinyldihydrolipoamide  (cytosol)
   Genes: MOVS_RS00390

2. 3-Carboxy-1-hydroxypropyl-ThPP:lipoamde, EC 1.2.4.2
   Lipoamide + 3-Carboxy-1-hydroxypropyl-ThPP ⇌ TPP + S-Succinyldihydrolipoamide  (cytosol)
   Genes: MOVS_RS00385

3. 2-Oxoglutarate:Thiamin diphosphate 2-oxidoreductase(decarboxylating, EC 1.2.4.2
   2-Oxoglutarate + TPP + H+ → CO2 + 3-Carboxy-1-hydroxypropyl-ThPP  (cytosol)
   Genes: MOVS_RS00385

4. (S)-malate:NAD+ oxidoreductase, EC 1.1.1.299, 1.1.1.37
   NAD + L-Malate ⇌ NADH + Oxaloacetate + H+  (cytosol)
   Genes: MOVS_RS07415

5. acetyl-CoA:oxaloacetate C-acetyltransferase (thioester-hydrolysing), EC 2.3.3.1, 2.3.3.16, 2.3.3.3
   H2O + Acetyl-CoA + Oxaloacetate → CoA + H+ + Citrate  (cytosol)
   Genes: MOVS_RS00275

6. citrate hydro-lyase (cis-aconitate-forming), EC 4.2.1.3, 4.2.1.4
   Citrate ⇌ H2O + cis-Aconitate  (cytosol)
   Genes: MOVS_RS07755 or MOVS_RS07755

7. isocitrate hydro-lyase (cis-aconitate-forming), EC 4.2.1.3
   Isocitrate ⇌ H2O + cis-Aconitate  (cytosol)
   Genes: MOVS_RS07755 or MOVS_RS07755

8. (S)-malate hydro-lyase (fumarate-forming), EC 4.2.1.2
   L-Malate ⇌ H2O + Fumarate  (cytosol)
   Genes: MOVS_RS01070 or MOVS_RS05735

9. Isocitrate:NADP+ oxidoreductase (decarboxylating), EC 1.1.1.42
   NADP + Isocitrate ⇌ NADPH + H+ + Oxalosuccinate  (cytosol)
   Genes: MOVS_RS07665

10. oxalosuccinate carboxy-lyase (2-oxoglutarate-forming), EC 1.1.1.42, 4.1.1.-
   H+ + Oxalosuccinate → CO2 + 2-Oxoglutarate  (cytosol)
   Genes: MOVS_RS07665

Genes: MOVS_RS07665, MOVS_RS00385, MOVS_RS00390, MOVS_RS07415, MOVS_RS01070, MOVS_RS05735, MOVS_RS07755, MOVS_RS00275